Path2Models BMID000000142610: Reactions with no subsystem (part 3 of 6)
Organism: Salmonella enterica subsp. enterica serovar Typhimurium str. U288
888 reactions and 581 genes.

287. MNXR24323_i, EC 3.1.26.12
   RNase G degradation substrate mRNA <=> 2 a single-stranded RNA  (intracellular)
   Genes: MetaCyc_GH9O_666_MONOMER or MetaCyc_GH9O_1884_MONOMER or MetaCyc_GH9O_2337_MONOMER or MetaCyc_GH9O_4188_MONOMER

288. MNXR19665_i, EC 3.1.26.5
   a tRNA precursor with a 5' extension and a short 3' extension <=> a single-stranded RNA + a tRNA precursor with a short 3' extension  (intracellular)
   Genes: MetaCyc_GH9O_666_MONOMER or MetaCyc_GH9O_1884_MONOMER or MetaCyc_GH9O_4188_MONOMER or MetaCyc_GH9O_4770_MONOMER

289. MNXR38000_i, EC 2.7.7.56
   ribonucleoside diphosphate + an uncharged tRNA <=> a tRNA precursor with a short 3' extension + phosphate  (intracellular)
   Genes: MetaCyc_GH9O_3989_MONOMER

290. MNXR38002_i, EC 3.1.13.5
   a tRNA precursor with a short 3' extension <=> an uncharged tRNA + a nucleoside monophosphate  (intracellular)
   Genes: MetaCyc_GH9O_1397_MONOMER

291. MNXR38004_i, EC 3.1.13.1
   a nucleoside monophosphate <=> mutated tRNA  (intracellular)
   Genes: MetaCyc_GH9O_1550_MONOMER

292. MNXR37948_i, EC 3.1.11.-
   DNA <=> a nucleoside monophosphate  (intracellular)
   Genes: MetaCyc_GH9O_3282_MONOMER

293. MNXR61639_i, EC 3.1.13.3
   H2O + oligonucleotide <=> a nucleoside monophosphate  (intracellular)
   Genes: MetaCyc_GH9O_5472_MONOMER

294. MNXR61640_i, EC 3.1.13.5
   a nucleoside monophosphate + polynucleotide <=> a tRNA precursor  (intracellular)
   Genes: MetaCyc_GH9O_1397_MONOMER

295. MNXR61637_i, EC 3.1.11.6
   H2O + single-stranded DNA <=> a single-stranded oligodeoxyribonucleotide + a nucleoside monophosphate  (intracellular)
   Genes: MetaCyc_GH9O_431_MONOMER or MetaCyc_GH9O_3152_MONOMER

296. 5'-ribonucleotide phosphohydrolase, EC 3.1.3.31, 3.1.3.5
   H2O + a nucleoside monophosphate <=> ribonucleoside + phosphate  (intracellular)
   Genes: MetaCyc_GH9O_2858_MONOMER or MetaCyc_GH9O_3066_MONOMER

297. Nucleotide phosphohydrolase, EC 3.1.3.31
   H2O + a nucleotide <=> ribonucleoside + phosphate  (intracellular)
   Genes: MetaCyc_GH9O_5725_MONOMER

298. 3'-Ribonucleotide phosphohydrolase, EC 3.1.3.31, 3.1.3.6
   H2O + nucleoside 3'-phosphate <=> ribonucleoside + phosphate  (intracellular)
   Genes: MetaCyc_GH9O_5530_MONOMER

299. MNXR36846_i, EC 3.1.11.2
   DNA <=> DNA + a nucleoside monophosphate  (intracellular)
   Genes: MetaCyc_GH9O_2039_MONOMER

300. MNXR61670_i, EC 3.1.4.1
   H2O + oligonucleotide <=> a nucleoside monophosphate + oligonucleotide  (intracellular)
   Genes: MetaCyc_GH9O_966_MONOMER

301. MNXR61634_i, EC 3.1.11.1
   H2O + DNA <=> DNA + a nucleoside monophosphate  (intracellular)
   Genes: MetaCyc_GH9O_966_MONOMER

302. MNXR36946_i, EC 3.6.1.19
   H2O + ribonucleoside triphosphate <=> H(+) + diphosphate(3-) + a nucleoside monophosphate  (intracellular)
   Genes: MetaCyc_GH9O_170_MONOMER or MetaCyc_GH9O_3658_MONOMER

303. MNXR37998_i, EC 3.1.13.1
   a tRNA precursor with a 5' extension and a long 3' trailer <=> a tRNA precursor with a 5' extension and a short 3' extension + a nucleoside monophosphate  (intracellular)
   Genes: MetaCyc_GH9O_666_MONOMER or MetaCyc_GH9O_1550_MONOMER or MetaCyc_GH9O_1884_MONOMER or MetaCyc_GH9O_4188_MONOMER

304. MNXR24313_i, EC 3.1.26.12
   a polycistronic tRNA precursor <=> a tRNA precursor with a 5' extension and a short 3' extension + a polycistronic tRNA precursor  (intracellular)
   Genes: MetaCyc_GH9O_666_MONOMER or MetaCyc_GH9O_1884_MONOMER or MetaCyc_GH9O_2337_MONOMER or MetaCyc_GH9O_4188_MONOMER

305. MNXR24306_i, EC 3.1.26.12
   a polycistronic tRNA precursor <=> a polycistronic tRNA precursor + a tRNA precursor with a 5' extension and a long 3' trailer  (intracellular)
   Genes: MetaCyc_GH9O_666_MONOMER or MetaCyc_GH9O_1884_MONOMER or MetaCyc_GH9O_2337_MONOMER or MetaCyc_GH9O_4188_MONOMER

306. MNXR36848_i, EC 3.1.13.1
   a nucleoside monophosphate <=> RNase II degradation substrate mRNA  (intracellular)
   Genes: MetaCyc_GH9O_666_MONOMER or MetaCyc_GH9O_1550_MONOMER or MetaCyc_GH9O_1884_MONOMER or MetaCyc_GH9O_4188_MONOMER

307. diphosphate phosphohydrolase, EC 3.6.1.1
   H(+) + 2 phosphate <=> diphosphate(3-) + H2O  (intracellular)
   Genes: MetaCyc_GH9O_5544_MONOMER

308. MNXR20434_i, EC 2.7.7.42
   ATP + a glutamine synthase <=> diphosphate(3-) + adenylyl-glutamine synthase  (intracellular)
   Genes: MetaCyc_GH9O_3986_MONOMER

309. MNXR62077_i, EC 6.2.1.17
   diphosphate(3-) + AMP + propanoyl-CoA <=> CoA + ATP + propionate  (intracellular)
   Genes: MetaCyc_GH9O_3218_MONOMER

310. MNXR63654_i
   H(+) + CoA + ATP + NADPH + 3-hydroxypropanoate <=> diphosphate(3-) + AMP + H2O + NADP(+) + propanoyl-CoA  (intracellular)
   Genes: MetaCyc_GH9O_3218_MONOMER

311. MNXR63834_i, EC 2.3.1.176
   CoA + 3‚âàí¬±,7‚âàí¬±-dihydroxy-24-oxo-5‚âàí‚â§-cholestanoyl CoA <=> chenodeoxycholoyl-CoA + propanoyl-CoA  (intracellular)
   Genes: MetaCyc_GH9O_576_MONOMER or MetaCyc_GH9O_4928_MONOMER

312. MNXR61505_i, EC 2.3.1.176
   CoA + 3alpha,7alpha,12alpha-trihydroxy-24-oxo-5beta-cholestan-26-oyl-CoA(4-) <=> choloyl-CoA + propanoyl-CoA  (intracellular)
   Genes: MetaCyc_GH9O_576_MONOMER or MetaCyc_GH9O_4928_MONOMER

313. MNXR62082_i, EC 2.3.1.-
   phosphate + propanoyl-CoA <=> CoA + propanoyl phosphate  (intracellular)
   Genes: MetaCyc_GH9O_1055_MONOMER

314. MNXR61478_i, EC 2.3.3.5
   H2O + oxaloacetate + propanoyl-CoA <=> H(+) + CoA + (2S,3S)-2-methylcitrate(3-)  (intracellular)
   Genes: MetaCyc_GH9O_3220_MONOMER

315. MNXR34061_i, EC 4.2.1.117
   H2O + trans-2-methylaconitate <=> (2S,3S)-2-methylcitrate(3-)  (intracellular)
   Genes: MetaCyc_GH9O_3219_MONOMER

316. MNXR33677_i, EC 4.2.1.79
   (Z)-but-2-ene-1,2,3-tricarboxylate + H2O <=> (2S,3S)-2-methylcitrate(3-)  (intracellular)
   Genes: MetaCyc_GH9O_3219_MONOMER

317. MNXR63690_i, EC 1.3.1.84
   H(+) + NADPH + acryloyl-CoA(4-) <=> NADP(+) + propanoyl-CoA  (intracellular)
   Genes: MetaCyc_GH9O_3218_MONOMER

318. MNXR61996_i, EC 2.3.1.-
   formate + propanoyl-CoA <=> CoA + 2-oxobutanoate  (intracellular)
   Genes: MetaCyc_GH9O_4034_MONOMER

319. MNXR62625_i, EC 2.3.1.9
   CoA + ‚âàí‚â§-ketovaleryl-CoA <=> acetyl-CoA(4-) + propanoyl-CoA  (intracellular)
   Genes: MetaCyc_GH9O_3749_MONOMER

320. MNXR62028_i, EC 2.3.1.9
   CoA + 2-methylacetoacetyl-CoA(4-) <=> acetyl-CoA(4-) + propanoyl-CoA  (intracellular)
   Genes: MetaCyc_GH9O_3749_MONOMER

321. MNXR62675_i, EC 1.2.1.-
   H(+) + NADH(2-) + propanoyl-CoA <=> CoA + NAD(+) + propanal  (intracellular)
   Genes: MetaCyc_GH9O_1051_MONOMER

322. MNXR22689_i, EC 1.1.1.1
   H(+) + NADH(2-) + 3-indoleglycolaldehyde <=> NAD(+) + indole-3-glycol  (intracellular)
   Genes: MetaCyc_GH9O_1491_MONOMER or MetaCyc_GH9O_1728_MONOMER or MetaCyc_GH9O_2684_MONOMER

323. (S)-3-methyl-2-oxopentanoate:NAD+ 2-oxidoreductase (CoA-methylbutanoylating), EC 1.2.1.-, 1.2.1.25
   CoA + (S)-3-methyl-2-oxovalerate + NAD(+) <=> NADH(2-) + CO(2) + 2-methylbutanoyl-CoA  (intracellular)
   Genes: MetaCyc_GH9O_191_MONOMER

324. MNXR37192_i, EC 2.3.1.168
   2-methylbutanoyl-CoA + an [apo BCAA dehydrogenase E2 protein] N6-dihydrolipoyl-L-lysine <=> [lipoamide acyltransferase] N6-S-[2-methylbutanoyl]dihydrolipoyl-L-lysine + CoA  (intracellular)

325. MNXR20554_i, EC 1.2.4.4
   (S)-3-methyl-2-oxovalerate + an [apo BCAA dehydrogenase E2 protein] N6-lipoyl-L-lysine <=> [lipoamide acyltransferase] N6-S-[2-methylbutanoyl]dihydrolipoyl-L-lysine + CO(2)  (intracellular)

326. MNXR22886_i, EC 4.1.1.72
   H(+) + 3-methyl-2-oxobutanoate <=> CO(2) + isobutyraldehyde  (intracellular)
   Genes: MetaCyc_GH9O_553_MONOMER

327. MNXR22890_i, EC 1.1.1.1
   H(+) + NADH(2-) + isobutyraldehyde <=> isobutanol + NAD(+)  (intracellular)
   Genes: MetaCyc_GH9O_1491_MONOMER or MetaCyc_GH9O_1728_MONOMER or MetaCyc_GH9O_2684_MONOMER

328. MNXR61443_i, EC 1.1.1.178
   H(+) + NADH(2-) + 2-methylacetoacetyl-CoA(4-) <=> 2-methyl-3-hydroxybutyryl-CoA + NAD(+)  (intracellular)

329. MNXR64201_i, EC 4.2.1.17
   H2O + 2-methylbut-2-enoyl-CoA <=> 2-methyl-3-hydroxybutyryl-CoA  (intracellular)

330. RXN0-7024
   (-)-ureidoglycolate + NAD(+) <=> oxalurate + NADH(2-) + H(+)  (intracellular)
   Genes: MetaCyc_GH9O_3029_MONOMER

331. MNXR22908_i, EC 1.1.1.1
   H(+) + NADH(2-) + 2-methylbutanal <=> 2-methylbutan-1-ol + NAD(+)  (intracellular)
   Genes: MetaCyc_GH9O_1491_MONOMER or MetaCyc_GH9O_1728_MONOMER or MetaCyc_GH9O_2684_MONOMER

332. MNXR64215_i, EC 1.1.1.-
   H2O + 2 NAD(+) + UDP-N-acetyl-alpha-D-mannosamine <=> 3 H(+) + 2 NADH(2-) + UDP-N-acetyl-beta-D-mannosaminouronate  (intracellular)
   Genes: MetaCyc_GH9O_4856_MONOMER

333. MNXR56888_i, EC 2.4.1.180
   H(+) + UDP + beta-D-ManNAcA-(1->4)-alpha-D-GlcNAc-1-diphospho-ditrans,octacis-undecaprenol <=> N-acetyl-D-glucosaminyldiphospho-ditrans,octacis-undecaprenol + UDP-N-acetyl-beta-D-mannosaminouronate  (intracellular)
   Genes: MetaCyc_GH9O_4864_MONOMER

334. UDP-N-acetyl-D-glucosamine:undecaprenyl-phosphate N-acetyl-D-glucosamine phosphotransferase, EC 2.7.8.33
   UDP-N-acetyl-alpha-D-glucosamine(2-) + ditrans,octacis-undecaprenyl phosphate <=> N-acetyl-D-glucosaminyldiphospho-ditrans,octacis-undecaprenol + UMP(2-)  (intracellular)
   Genes: MetaCyc_GH9O_4853_MONOMER

335. MNXR37391_i, EC 2.7.8.13
   ditrans,octacis-undecaprenyl phosphate + UDP-N-acetylmuramoyl-L-alanyl-‚âàí‚â•-D-glutamyl-L-lysyl-D-alanine <=> N-acetylmuramoyl-L-alanyl-‚âàí‚â•-D-glutamyl-L-lysyl- D-alanyl-diphosphoundecaprenol + UMP(2-)  (intracellular)
   Genes: MetaCyc_GH9O_158_MONOMER

336. MNXR62354_i, EC 2.4.1.227
   H(+) + N-acetylmuramoyl-L-alanyl-D-glutamyl-L-lysyl-D-alanine-diphosphoundecaprenyl-N-acetylglucosamine + UDP <=> N-acetylmuramoyl-L-alanyl-‚âàí‚â•-D-glutamyl-L-lysyl- D-alanyl-diphosphoundecaprenol + UDP-N-acetyl-alpha-D-glucosamine(2-)  (intracellular)
   Genes: MetaCyc_GH9O_161_MONOMER

337. MNXR62270_i, EC 2.4.1.227
   H(+) + N-acetylglucosamine--N-acetylmuramyl-(pentapeptide) pyrophosphoryl-decaprenol + UDP <=> N-acetylmuramoyl-pentapeptide-diphospho-decaprenol + UDP-N-acetyl-alpha-D-glucosamine(2-)  (intracellular)
   Genes: MetaCyc_GH9O_161_MONOMER

338. MNXR62269_i, EC 2.7.8.-
   UDP-N-acetylmuramoyl-L-alanyl-D-glutamyl-6-carboxy-L-lysyl-D-alanyl-D-alanine + trans,octacis-decaprenyl phosphate <=> N-acetylmuramoyl-pentapeptide-diphospho-decaprenol + UMP(2-)  (intracellular)
   Genes: MetaCyc_GH9O_158_MONOMER

339. MNXR36198_i, EC 2.7.8.13
   UDP-N-acetylmuramoyl-L-alanyl-gamma-D-glutamyl-L-lysyl-D-alanyl-D-alanine(3-) + ditrans,octacis-undecaprenyl phosphate <=> undecaprenyldiphosphonato-N-acetylmuramoyl-L-alanyl-D-gamma-glutamyl-L-lysyl-D-alanyl-D-alanine + UMP(2-)  (intracellular)
   Genes: MetaCyc_GH9O_158_MONOMER

340. RXN-14025
   UMP(2-) + H2O <=> uridine + phosphate  (intracellular)
   Genes: MetaCyc_GH9O_3066_MONOMER

341. MNXR64216_i, EC 3.6.1.45
   H2O + UDP-sugar <=> 2 H(+) + alpha-D-hexose 1-phosphate(2-) + UMP(2-)  (intracellular)
   Genes: MetaCyc_GH9O_3066_MONOMER

342. MNXR38095_i, EC 2.3.1.129
   UDP-N-acetyl-alpha-D-glucosamine(2-) + an (3R)-3-hydroxymyristoyl-[acp] <=> UDP-3-O-[(3R)-3-hydroxytetradecanoyl]-N-acetyl-alpha-D-glucosamine + holo-[acyl-carrier protein]  (intracellular)
   Genes: MetaCyc_GH9O_291_MONOMER

343. MNXR63809_i, EC 2.3.1.-
   holo-[acyl-carrier protein] + malonyl-CoA <=> CoA + a malonate decarboxylase (malonyl form)  (intracellular)
   Genes: MetaCyc_GH9O_2326_MONOMER

344. MNXR23978_i, EC 4.1.1.87
   H(+) + a malonate decarboxylase (malonyl form) <=> CO(2) + a malonate decarboxylase (acetyl form)  (intracellular)

345. MNXR23977_i, EC 2.3.1.187
   malonate(2-) + a malonate decarboxylase (acetyl form) <=> acetate + a malonate decarboxylase (malonyl form)  (intracellular)

346. MNXR32316_i, EC 2.1.1.152
   H(+) + S-adenosyl-L-homocysteine + acetate + precorrin-6A <=> precorrin-5(8-) + S-adenosyl-L-methionine + H2O  (intracellular)

347. MNXR62389_i, EC 2.1.1.197
   S-adenosyl-L-homocysteine + malonyl-CoA methyl ester <=> S-adenosyl-L-methionine + malonyl-CoA  (intracellular)

348. MNXR63875_i, EC 6.4.1.2
   a biotinylated [BCCP dimer] + malonyl-CoA <=> a carboxylated-biotinylated [BCCP dimer] + acetyl-CoA(4-)  (intracellular)

349. MNXR63113_i, EC 2.3.1.16
   CoA + 3-oxodecanoyl-CoA <=> acetyl-CoA(4-) + octanoyl-CoA(4-)  (intracellular)
   Genes: MetaCyc_GH9O_576_MONOMER or MetaCyc_GH9O_4928_MONOMER

350. MNXR61995_i, EC 2.3.1.16
   CoA + 3-oxo-fatty acyl-CoA(4-) <=> acetyl-CoA(4-) + a 2,3,4-saturated fatty acyl CoA  (intracellular)
   Genes: MetaCyc_GH9O_576_MONOMER or MetaCyc_GH9O_4928_MONOMER

351. MNXR61857_i, EC 1.3.8.-
   an oxidized electron-transfer flavoprotein + a 2,3,4-saturated fatty acyl CoA <=> a reduced electron-transfer flavoprotein + a trans-2-enoyl-CoA  (intracellular)
   Genes: MetaCyc_GH9O_1974_MONOMER or MetaCyc_GH9O_3286_MONOMER

352. MNXR63112_i, EC 1.3.8.7
   an oxidized electron-transfer flavoprotein + decanoyl-CoA <=> a reduced electron-transfer flavoprotein + trans-dec-2-enoyl-CoA  (intracellular)
   Genes: MetaCyc_GH9O_1974_MONOMER or MetaCyc_GH9O_3286_MONOMER

353. MNXR62459_i, EC 1.3.8.7
   an oxidized electron-transfer flavoprotein + a medium-chain 2,3,4-saturated fatty acyl CoA <=> a reduced electron-transfer flavoprotein + a medium-chain trans-2,3-dehydroacyl-CoA  (intracellular)
   Genes: MetaCyc_GH9O_1974_MONOMER or MetaCyc_GH9O_3286_MONOMER

354. MNXR20180_i, EC 1.3.8.1
   crotonoyl-CoA(4-) + a reduced electron-transfer flavoprotein <=> an oxidized electron-transfer flavoprotein + butanoyl-CoA  (intracellular)

355. MNXR63858_i, EC 1.3.8.4
   an oxidized electron-transfer flavoprotein + isovaleryl-CoA <=> a reduced electron-transfer flavoprotein + 3-methylcrotonyl-CoA  (intracellular)
   Genes: MetaCyc_GH9O_5500_MONOMER

356. MNXR36760_i, EC 1.3.8.5
   an oxidized electron-transfer flavoprotein + 2-methylbutanoyl-CoA <=> a reduced electron-transfer flavoprotein + 2-methylbut-2-enoyl-CoA  (intracellular)

357. MNXR61623_i, EC 2.8.3.9
   acetoacetate + butanoyl-CoA <=> butyrate + acetoacetyl-CoA  (intracellular)

358. MNXR63284_i, EC 1.1.1.36
   H(+) + NADPH + acetoacetyl-CoA <=> (R)-3-hydroxybutanoyl-CoA(4-) + NADP(+)  (intracellular)
   Genes: MetaCyc_GH9O_2325_MONOMER

359. MNXR64024_i, EC 1.1.1.100
   H(+) + a cis,cis-delta5,23-3-oxo-C42:2-[acp] + NADPH <=> a cis,cis-delta5,23-3-hydroxyC42:2-[acp] + NADP(+)  (intracellular)
   Genes: MetaCyc_GH9O_2325_MONOMER

360. MNXR64017_i, EC 1.1.1.100
   H(+) + a cis,cis-delta15,33-3-oxo-C52:2-[acp] + NADPH <=> a cis,cis-delta15,33-3-hydroxy C52:2-[acp] + NADP(+)  (intracellular)
   Genes: MetaCyc_GH9O_2325_MONOMER

361. MNXR23932_i, EC 1.1.1.100
   H(+) + a 3-oxo-stearoyl-[acp] + NADPH <=> a (R)-3-hydroxystearoyl-[acp] + NADP(+)  (intracellular)
   Genes: MetaCyc_GH9O_2325_MONOMER

362. MNXR64080_i, EC 1.1.1.100
   H(+) + a cis-delta5-3-oxo-C24:1-[acp] + NADPH <=> a cis-delta5-3-hydroxyC24:1-[acp] + NADP(+)  (intracellular)
   Genes: MetaCyc_GH9O_2325_MONOMER

363. MNXR64056_i, EC 1.1.1.100
   H(+) + a cis,cis-delta7,25-3-oxo-C44:2-[acp] + NADPH <=> a cis,cis-delta7,25-3-hydroxyC44:2-[acp] + NADP(+)  (intracellular)
   Genes: MetaCyc_GH9O_2325_MONOMER

364. MNXR62742_i, EC 1.1.1.100
   H(+) + NADPH + a 3-oxo-docosapentaenoyl [acp] <=> NADP(+) + 3R-hydroxy-docosapentaenoyl [acp]  (intracellular)
   Genes: MetaCyc_GH9O_2325_MONOMER

365. MNXR20969_i, EC 1.1.1.100
   H(+) + a 3-oxo-cis-‚âàí√Æ9-hexadecenoyl-[acp] + NADPH <=> a 3R-hydroxy cis ‚âàí√Æ9-hexadecenoyl-[acp] + NADP(+)  (intracellular)
   Genes: MetaCyc_GH9O_2325_MONOMER

366. MNXR20970_i, EC 4.2.1.59
   a 3R-hydroxy cis ‚âàí√Æ9-hexadecenoyl-[acp] <=> a trans-‚âàí√Æ3-cis-‚âàí√Æ9-hexadecenoyl-[acp] + H2O  (intracellular)

367. MNXR20971_i, EC 1.3.1.10
   H(+) + a trans-‚âàí√Æ3-cis-‚âàí√Æ9-hexadecenoyl-[acp] + NADPH <=> NADP(+) + a palmitoleoyl-[acp]  (intracellular)

368. MNXR36778_i, EC 2.3.1.179
   a 3-oxo-cis-vaccenoyl-[acp] + CO(2) + holo-[acyl-carrier protein] <=> a palmitoleoyl-[acp] + a malonyl-[acp]  (intracellular)
   Genes: MetaCyc_GH9O_590_MONOMER

369. MNXR37224_i, EC 2.3.1.-
   (KDO)2-(palmitoleoyl)-lipid IVA + holo-[acyl-carrier protein] <=> a palmitoleoyl-[acp] + (KDO)2-lipid IVA  (intracellular)

370. MNXR37888_i, EC 3.1.2.14
   H2O + a palmitoleoyl-[acp] <=> H(+) + holo-[acyl-carrier protein] + palmitoleate  (intracellular)

371. MNXR37479_i
   intracellular S0 + holo-[acyl-carrier protein] <=> a perthiol + intracellular S0  (intracellular)

372. MNXR37480_i
   a DsrEFH complex + a perthiol <=> [DsrEFH complex] persulfide + holo-[acyl-carrier protein]  (intracellular)

373. MNXR21810_i
   a DsrEFH complex + [DsrC] persulfide <=> [DsrEFH complex] persulfide + a DsrC sulfur carrier protein  (intracellular)

374. MNXR21792_i
   a DsrC protein with an intramolecular disulfide bond <=> a DsrC sulfur carrier protein  (intracellular)

375. MNXR21790_i, EC 1.8.99.1
   3 H2O + [DsrC] persulfide <=> HSO(3)(-) + a DsrC sulfur carrier protein  (intracellular)
   Genes: MetaCyc_GH9O_3647_MONOMER or MetaCyc_GH9O_3648_MONOMER

376. MNXR63944_i, EC 2.8.1.-
   H(+) + thioredoxin disulfide + HSO(3)(-) + hydrogen sulfide <=> thioredoxin + trioxidosulfanidosulfate(1-)  (intracellular)
   Genes: MetaCyc_GH9O_4369_MONOMER

377. MNXR63936_i, EC 1.-.-.-
   thioredoxin + biotinate sulfoxide <=> thioredoxin disulfide + H2O + biotin  (intracellular)
   Genes: MetaCyc_GH9O_4517_MONOMER

378. MNXR20176_i, EC 6.3.4.15
   a biotinylated [BCCP monomer] + diphosphate(3-) + AMP <=> a [biotin-carboxyl-carrier protein monomer] + ATP + biotin  (intracellular)
   Genes: MetaCyc_GH9O_5115_MONOMER

379. Biotin:apo-[propionyl-CoA:carbon-dioxide ligase (ADP-forming)], EC 6.3.4.10
   diphosphate(3-) + AMP + [propionyl-CoA:carbon-dioxide ligase (ADP-forming)] <=> apo-[propionyl-CoA:carbon-dioxide ligase (ADP-forming)] + ATP + biotin  (intracellular)
   Genes: MetaCyc_GH9O_5115_MONOMER

380. Biotin:apo[methylmalonyl-CoA:pyruvate carboxyltransferase] ligase (AMP-forming), EC 6.3.4.11, 6.3.4.9
   ATP + biotin + a calmodulin L-lysine <=> diphosphate(3-) + AMP + [3-methylcrotonoyl-CoA:carbon-dioxide ligase(ADP-forming)]  (intracellular)
   Genes: MetaCyc_GH9O_5115_MONOMER

381. GTP:GTP guanylyltransferase, EC 2.7.7.65
   2 diphosphate(3-) + c-di-GMP(2-) <=> 2 GTP  (intracellular)
   Genes: MetaCyc_GH9O_3198_MONOMER

382. MNXR63935_i, EC 2.5.1.75
   Dimethylallyl diphosphate + polynucleotide <=> diphosphate(3-) + a tRNA containing N6-dimethylallyladenosine  (intracellular)
   Genes: MetaCyc_GH9O_5482_MONOMER

383. MNXR62670_i, EC 6.2.1.3
   2 H(+) + 3-oxocholest-4-en-26-oate + CoA + ATP <=> diphosphate(3-) + AMP + 3-oxocholest-4-en-26-oyl-CoA  (intracellular)
   Genes: MetaCyc_GH9O_1395_MONOMER

384. MNXR22341_i, EC 6.2.1.3
   diphosphate(3-) + AMP + 3-[(3aS,4S,7aS)-7a-methyl-1,5-dioxo-octahydro-1H-inden-4-yl]propanoyl-CoA <=> CoA + ATP + 9,17-dioxo-1,2,3,4,10,19-hexanorandrostan-5-oate  (intracellular)
   Genes: MetaCyc_GH9O_1395_MONOMER

385. RXN66-484
   pristanate + CoA + ATP <=> pristanoyl-CoA + diphosphate(3-) + AMP  (intracellular)
   Genes: MetaCyc_GH9O_1395_MONOMER

386. RXN66-480
   phytenate: C20H37O2 + ATP + CoA <=> phytenoyl-CoA: C41H68N7O17P3S + AMP + diphosphate(3-)  (intracellular)
   Genes: MetaCyc_GH9O_1395_MONOMER

387. MNXR64149_i, EC 6.2.1.-
   diphosphate(3-) + AMP + a straight chain 2,3,4-saturated fatty acyl CoA <=> CoA + ATP + a straight chain 2,3,4-saturated fatty acid  (intracellular)
   Genes: MetaCyc_GH9O_1395_MONOMER

388. MNXR2010_i, EC 6.2.1.3
   diphosphate(3-) + AMP + oleoyl-CoA(4-) <=> CoA + ATP + oleate  (intracellular)
   Genes: MetaCyc_GH9O_1395_MONOMER

389. MNXR22988_i, EC 6.2.1.3
   diphosphate(3-) + AMP + acyl-CoA <=> CoA + ATP + oleate  (intracellular)
   Genes: MetaCyc_GH9O_1395_MONOMER

390. MNXR2041_i, EC 6.2.1.2, 6.2.1.3
   diphosphate(3-) + AMP + octanoyl-CoA(4-) <=> CoA + ATP + octanoate  (intracellular)
   Genes: MetaCyc_GH9O_1395_MONOMER

391. MNXR37668_i, EC 6.2.1.20
   ATP + octanoate + holo-[acyl-carrier protein] <=> diphosphate(3-) + AMP + an octanoyl-[acp]  (intracellular)
   Genes: MetaCyc_GH9O_3736_MONOMER

392. MNXR37882_i, EC 2.3.1.41
   CO(2) + a 3-oxo-decanoyl-[acp] + holo-[acyl-carrier protein] <=> an octanoyl-[acp] + a malonyl-[acp]  (intracellular)

393. MNXR63989_i, EC 2.3.1.181
   an octanoyl-[acp] + lipoylprotein <=> a [lipoyl-carrier protein] N6-octanoyl-L-lysine + holo-[acyl-carrier protein]  (intracellular)
   Genes: MetaCyc_GH9O_2911_MONOMER

394. MNXR63877_i
   ATP + octanoate + lipoylprotein <=> diphosphate(3-) + AMP + a [lipoyl-carrier protein] N6-octanoyl-L-lysine  (intracellular)

395. MNXR63990_i, EC 2.8.1.8
   2 5'-deoxyadenosine + 2 L-methionine zwitterion + a [lipoyl-carrier protein] N6-lipoyl-L-lysine <=> 2 S-adenosyl-L-methionine + a [lipoyl-carrier protein] N6-octanoyl-L-lysine + 2 hydrogen sulfide  (intracellular)
   Genes: MetaCyc_GH9O_2915_MONOMER

396. MNXR62408_i, EC 2.1.1.185
   H(+) + 2-O-methylguanosine2251 in 23S rRNA + S-adenosyl-L-homocysteine <=> guanosine2251 in 23S rRNA + S-adenosyl-L-methionine  (intracellular)
   Genes: MetaCyc_GH9O_5492_MONOMER

397. S-adenosyl-L-methionine:uroporphyrinogen-III C-methyltransferase, EC 2.1.1.107
   H(+) + S-adenosyl-L-homocysteine + precorrin-1(8-) <=> S-adenosyl-L-methionine + uroporphyrinogen III(8-)  (intracellular)
   Genes: MetaCyc_GH9O_4317_MONOMER or MetaCyc_GH9O_4874_MONOMER

398. MNXR6043_i, EC 2.1.1.107
   S-adenosyl-L-homocysteine + precorrin-2(7-) <=> S-adenosyl-L-methionine + precorrin-1(8-)  (intracellular)
   Genes: MetaCyc_GH9O_4874_MONOMER

399. MNXR5286_i, EC 2.1.1.107
   H(+) + 2 S-adenosyl-L-homocysteine + precorrin-2(7-) <=> 2 S-adenosyl-L-methionine + uroporphyrinogen III(8-)  (intracellular)
   Genes: MetaCyc_GH9O_4874_MONOMER

400. S-adenosyl-L-methionine:tRNA 5-methylaminomethyl-2-thiouridine methyltransferase, EC 2.1.1.61
   H(+) + S-adenosyl-L-homocysteine + tRNA containing 5-methylaminomethyl-2-thiouridylate <=> S-adenosyl-L-methionine + a tRNA containing 5-aminomethyl-2-thiouridine  (intracellular)
   Genes: MetaCyc_GH9O_589_MONOMER

401. MNXR57386_i, EC 2.1.1.171
   H(+) + N2-methylguanine966 in 16S rRNA + S-adenosyl-L-homocysteine <=> guanine966 in 16S rRNA + S-adenosyl-L-methionine  (intracellular)
   Genes: MetaCyc_GH9O_4426_MONOMER

402. MNXR24845_i, EC 2.1.1.33
   S-adenosyl-L-homocysteine + N7-methylguanine46 in tRNA <=> guanine46 in tRNA + S-adenosyl-L-methionine  (intracellular)
   Genes: MetaCyc_GH9O_3865_MONOMER

403. MNXR63937_i
   S-adenosyl-L-homocysteine + a protein containing methylthiolated aspartate <=> S-adenosyl-L-methionine + protein polypeptide chain  (intracellular)
   Genes: MetaCyc_GH9O_2642_MONOMER

404. MNXR61742_i, EC 3.4.11.15, 3.4.11.20, 3.4.11.21, 3.4.11.3, 3.4.11.6, 3.4.18.1, 3.4.21.-, 3.4.21.1, 3.4.21.10, 3.4.21.100, 3.4.21.102, 3.4.21.103, 3.4.21.106, 3.4.21.107, 3.4.21.108, 3.4.21.109, 3.4.21.112, 3.4.21.117, 3.4.21.118, 3.4.21.12, 3.4.21.19, 3.4.21.2, 3.4.21.20, 3.4.21.25, 3.4.21.26, 3.4.21.3, 3.4.21.34, 3.4.21.35, 3.4.21.36, 3.4.21.37, 3.4.21.39, 3.4.21.4, 3.4.21.48, 3.4.21.49, 3.4.21.50, 3.4.21.53, 3.4.21.57, 3.4.21.59, 3.4.21.61, 3.4.21.62, 3.4.21.63, 3.4.21.64, 3.4.21.65, 3.4.21.66, 3.4.21.67, 3.4.21.70, 3.4.21.71, 3.4.21.76, 3.4.21.78, 3.4.21.79, 3.4.21.80, 3.4.21.81, 3.4.21.82, 3.4.21.90, 3.4.21.91, 3.4.21.92, 3.4.21.93, 3.4.21.94, 3.4.21.96, 3.4.21.97, 3.4.21.99, 3.4.22.1, 3.4.22.10, 3.4.22.15, 3.4.22.16, 3.4.22.2, 3.4.22.25, 3.4.22.27, 3.4.22.3, 3.4.22.30, 3.4.22.31, 3.4.22.32, 3.4.22.33, 3.4.22.34, 3.4.22.35, 3.4.22.37, 3.4.22.38, 3.4.22.39, 3.4.22.41, 3.4.22.42, 3.4.22.43, 3.4.22.44, 3.4.22.46, 3.4.22.47, 3.4.22.48, 3.4.22.50, 3.4.22.51, 3.4.22.52, 3.4.22.6, 3.4.22.67, 3.4.22.7, 3.4.22.8, 3.4.23.1, 3.4.23.12, 3.4.23.16, 3.4.23.18, 3.4.23.19, 3.4.23.2, 3.4.23.20, 3.4.23.21, 3.4.23.22, 3.4.23.23, 3.4.23.24, 3.4.23.25, 3.4.23.26, 3.4.23.28, 3.4.23.29, 3.4.23.3, 3.4.23.30, 3.4.23.31, 3.4.23.32, 3.4.23.34, 3.4.23.40, 3.4.23.41, 3.4.23.42, 3.4.23.44, 3.4.23.47, 3.4.23.49, 3.4.23.5, 3.4.24.1, 3.4.24.11, 3.4.24.12, 3.4.24.15, 3.4.24.17, 3.4.24.18, 3.4.24.20, 3.4.24.21, 3.4.24.22, 3.4.24.23, 3.4.24.24, 3.4.24.25, 3.4.24.26, 3.4.24.27, 3.4.24.28, 3.4.24.29, 3.4.24.30, 3.4.24.31, 3.4.24.33, 3.4.24.34, 3.4.24.35, 3.4.24.36, 3.4.24.37, 3.4.24.38, 3.4.24.39, 3.4.24.40, 3.4.24.41, 3.4.24.42, 3.4.24.43, 3.4.24.44, 3.4.24.45, 3.4.24.46, 3.4.24.47, 3.4.24.48, 3.4.24.49, 3.4.24.50, 3.4.24.51, 3.4.24.52, 3.4.24.53, 3.4.24.54, 3.4.24.6, 3.4.24.60, 3.4.24.61, 3.4.24.62, 3.4.24.63, 3.4.24.65, 3.4.24.66, 3.4.24.67, 3.4.24.69, 3.4.24.72, 3.4.24.73, 3.4.24.74, 3.4.24.78, 3.4.24.81, 3.4.24.83, 3.4.24.85, 3.4.25.1, 5.3.4.1
   protein polypeptide chain <=> a peptide  (intracellular)
   Genes: MetaCyc_GH9O_4106_MONOMER or MetaCyc_GH9O_3119_MONOMER or MetaCyc_GH9O_396_MONOMER or MetaCyc_GH9O_4368_MONOMER or MetaCyc_GH9O_568_MONOMER or MetaCyc_GH9O_887_MONOMER or MetaCyc_GH9O_1288_MONOMER or MetaCyc_GH9O_1526_MONOMER or MetaCyc_GH9O_2045_MONOMER or MetaCyc_GH9O_4075_MONOMER or MetaCyc_GH9O_4186_MONOMER or MetaCyc_GH9O_2485_MONOMER

405. MNXR61756_i, EC 3.4.14.2, 3.4.14.4, 3.4.15.1, 3.4.15.4, 3.4.15.5
   H2O + oligopeptide <=> a peptide + dipeptide  (intracellular)
   Genes: MetaCyc_GH9O_1794_MONOMER

406. MNXR61746_i, EC 3.4.11.4
   H2O + tripeptide <=> an L-amino acid + dipeptide  (intracellular)
   Genes: MetaCyc_GH9O_2284_MONOMER

407. MNXR36926_i, EC 3.4.13.9
   L-proline + an L-amino acid <=> a dipeptide with proline at carboxy terminal + H2O  (intracellular)
   Genes: MetaCyc_GH9O_4930_MONOMER

408. MNXR37938_i, EC 3.4.19.-
   aspartate(1-) + an L-amino acid <=> ‚âàí‚â§-aspartyl dipeptide + H2O  (intracellular)
   Genes: MetaCyc_GH9O_5666_MONOMER

409. MNXR61739_i, EC 3.4.11.1, 3.4.11.14, 3.4.11.16, 3.4.11.9, 3.4.16.5, 3.4.17.1, 3.4.17.18, 3.4.17.19
   H2O + a peptide <=> an L-amino acid + a peptide  (intracellular)
   Genes: MetaCyc_GH9O_5624_MONOMER or MetaCyc_GH9O_3801_MONOMER

410. MNXR61958_i, EC 2.3.2.2
   5-L-glutamyl amino acid + a peptide <=> a (5-L-glutamyl)-L-peptide + an L-amino acid  (intracellular)
   Genes: MetaCyc_GH9O_4401_MONOMER

411. MNXR61741_i, EC 3.4.11.-, 3.4.11.13, 3.4.11.22, 3.4.11.23
   H2O + protein polypeptide chain <=> an L-amino acid + a peptide  (intracellular)
   Genes: MetaCyc_GH9O_396_MONOMER

412. MNXR61806_i, EC 3.4.24.32, 3.5.1.28
   H2O + peptidoglycan <=> N-acetylmuramate + a peptide  (intracellular)
   Genes: MetaCyc_GH9O_502_MONOMER or MetaCyc_GH9O_3511_MONOMER or MetaCyc_GH9O_3713_MONOMER or MetaCyc_GH9O_5480_MONOMER

413. MNXR61783_i, EC 3.4.21.83, 3.4.24.16, 3.4.24.70
   oligopeptide <=> a peptide  (intracellular)
   Genes: MetaCyc_GH9O_4451_MONOMER or MetaCyc_GH9O_568_MONOMER or MetaCyc_GH9O_887_MONOMER or MetaCyc_GH9O_1288_MONOMER or MetaCyc_GH9O_1526_MONOMER or MetaCyc_GH9O_2045_MONOMER or MetaCyc_GH9O_4075_MONOMER or MetaCyc_GH9O_4186_MONOMER

414. MNXR61786_i, EC 3.4.21.89
   H2O + a peptide with a leader sequence <=> a leader sequence + a peptide  (intracellular)
   Genes: MetaCyc_GH9O_343_MONOMER

415. MNXR61744_i, EC 3.4.11.18
   H2O + a protein with N-terminal methionine <=> L-methionine zwitterion + a peptide  (intracellular)
   Genes: MetaCyc_GH9O_274_MONOMER

416. MNXR57577_i, EC 4.1.99.17
   3 H(+) + 5'-deoxyadenosine + formate + L-methionine zwitterion + 4-amino-2-methyl-5-phosphonatomethylpyrimidine(2-) + carbon monoxide <=> S-adenosyl-L-methionine + 5-amino-1-(5-phosphonato-D-ribosyl)imidazol-3-ium  (intracellular)
   Genes: MetaCyc_GH9O_5143_MONOMER

417. MNXR57392_i, EC 2.1.1.178
   H(+) + 5-methylcytosine1407 in 16S rRNA + S-adenosyl-L-homocysteine <=> cytosine1407 in 16S rRNA + S-adenosyl-L-methionine  (intracellular)
   Genes: MetaCyc_GH9O_1357_MONOMER

418. MNXR1632_i, EC 2.1.1.64
   H(+) + S-adenosyl-L-homocysteine + ubiquinol-8 <=> S-adenosyl-L-methionine + 3-demethylubiquinol-8  (intracellular)
   Genes: MetaCyc_GH9O_708_MONOMER

419. MNXR61903_i, EC 2.1.1.80
   S-adenosyl-L-methionine + peptidyl-glutamate <=> a protein-L-glutamate--O5-methyl-ester + S-adenosyl-L-homocysteine  (intracellular)
   Genes: MetaCyc_GH9O_1240_MONOMER